# Tyrosine metabolism - Pseudomonas putida KT2440
KEGG pathway ppu00350
Organism: Pseudomonas putida KT2440 (Prokaryotes > Bacteria > other Gammaproteobacteria > Pseudomonas)
The steps and any description are KEGG's general ones. This genome's genes are matched to them by orthology.
Class: Metabolism > Amino acid metabolism

[Tyrosine degradation, tyrosine => homogentisate (module M00044, complete in this genome)]
Step 1: L-Tyrosine <=> 3-(4-Hydroxyphenyl)pyruvate. L-Tyrosine + 2-Oxoglutarate <=> 3-(4-Hydroxyphenyl)pyruvate + L-Glutamate (R00734, EC 2.6.1.57, 2.6.1.9). Catalysed by histidinol-phosphate aminotransferase: hisC (PP_0967); aromatic-amino-acid transaminase: tyrB (PP_1972), amaC (PP_3590).
Step 2: 3-(4-Hydroxyphenyl)pyruvate => Homogentisate. 3-(4-Hydroxyphenyl)pyruvate + Oxygen <=> Homogentisate + CO2 (R02521, EC 1.13.11.27). Catalysed by 4-hydroxyphenylpyruvate dioxygenase: hpd (PP_3433).
Step 3: Homogentisate => 4-Maleylacetoacetate. Homogentisate + Oxygen <=> 4-Maleylacetoacetate (R02519, EC 1.13.11.5). Catalysed by homogentisate 1,2-dioxygenase: hmgA (PP_4621).
Step 4: 4-Maleylacetoacetate <=> 4-Fumarylacetoacetate (R03181, EC 5.2.1.2). Catalysed by maleylacetoacetate isomerase: hmgC (PP_4619).
Step 5: 4-Fumarylacetoacetate => Acetoacetate + Fumarate. Acetoacetate + Fumarate <=> 4-Fumarylacetoacetate + H2O (R01364, EC 3.7.1.2). Catalysed by fumarylacetoacetase: hmgB (PP_4620).

[Further reactions]
- 3,4-Dihydroxy-L-phenylalanine => Dopamine. 3,4-Dihydroxy-L-phenylalanine <=> Dopamine + CO2 (R02080, EC 4.1.1.28). Catalysed by aromatic-L-amino-acid/L-tryptophan decarboxylase: PP_2552.
- 3,4-Dihydroxyphenylacetaldehyde => 3,4-Dihydroxyphenylacetate. 3,4-Dihydroxyphenylacetaldehyde + NAD+ + H2O <=> 3,4-Dihydroxyphenylacetate + NADH + H+ (R03300, EC 1.2.1.39). Catalysed by phenylacetaldehyde dehydrogenase: peaE (PP_3463).
- L-Tyrosine => Tyramine. L-Tyrosine <=> Tyramine + CO2 (R00736, EC 4.1.1.28). Catalysed by aromatic-L-amino-acid/L-tryptophan decarboxylase: PP_2552.
- Tyramine => 4-Hydroxyphenylacetaldehyde. Tyramine + H2O + Oxygen <=> 4-Hydroxyphenylacetaldehyde + Ammonia + Hydrogen peroxide (R02382, EC 1.4.3.4). Catalysed by monoamine oxidase: PP_4983.
- 4-Hydroxyphenylacetaldehyde <=> 4-Hydroxyphenylacetate. 4-Hydroxyphenylacetaldehyde + NAD+ + H2O <=> 4-Hydroxyphenylacetate + NADH + H+ (R02695, EC 1.2.1.39). Catalysed by phenylacetaldehyde dehydrogenase: peaE.
- 3-Fumarylpyruvate => Pyruvate + Fumarate. 3-Fumarylpyruvate + H2O <=> Fumarate + Pyruvate (R01085, EC 3.7.1.20). Catalysed by fumarylpyruvate hydrolase: PP_1709.
- Succinate semialdehyde => Succinate. Succinate semialdehyde + NAD+ + H2O <=> Succinate + NADH + H+ (R00713, EC 1.2.1.16). Catalysed by succinate-semialdehyde dehydrogenase / glutarate-semialdehyde dehydrogenase: gabD-I (PP_0213), sad-I (PP_2488), gabD-II (PP_4422).
- Succinate semialdehyde => Succinate. Succinate semialdehyde + NADP+ + H2O <=> Succinate + NADPH + H+ (R00714, EC 1.2.1.16, 1.2.1.79). Catalysed by succinate-semialdehyde dehydrogenase / glutarate-semialdehyde dehydrogenase: gabD-I, sad-I, gabD-II.
- Dopamine => 3,4-Dihydroxyphenylacetaldehyde. Dopamine + H2O + Oxygen <=> 3,4-Dihydroxyphenylacetaldehyde + Ammonia + Hydrogen peroxide (R04300, EC 1.4.3.4). Catalysed by monoamine oxidase: PP_4983.
- 3-Methoxytyramine => 3-Methoxy-4-hydroxyphenylacetaldehyde. 3-Methoxytyramine + H2O + Oxygen <=> 3-Methoxy-4-hydroxyphenylacetaldehyde + Hydrogen peroxide + Ammonia (R04890, EC 1.4.3.4). Catalysed by monoamine oxidase: PP_4983.
- L-Noradrenaline => 3,4-Dihydroxymandelaldehyde. L-Noradrenaline + H2O + Oxygen <=> 3,4-Dihydroxymandelaldehyde + Ammonia + Hydrogen peroxide (R02532, EC 1.4.3.4). Catalysed by monoamine oxidase: PP_4983.
- L-Normetanephrine => 3-Methoxy-4-hydroxyphenylglycolaldehyde. L-Normetanephrine + H2O + Oxygen <=> 3-Methoxy-4-hydroxyphenylglycolaldehyde + Ammonia + Hydrogen peroxide (R04893, EC 1.4.3.4). Catalysed by monoamine oxidase: PP_4983.
- L-Adrenaline => 3,4-Dihydroxymandelaldehyde. L-Adrenaline + H2O + Oxygen <=> 3,4-Dihydroxymandelaldehyde + Methylamine + Hydrogen peroxide (R02919, EC 1.4.3.4). Catalysed by monoamine oxidase: PP_4983.
- L-Metanephrine => 3-Methoxy-4-hydroxyphenylglycolaldehyde. L-Metanephrine + H2O + Oxygen <=> 3-Methoxy-4-hydroxyphenylglycolaldehyde + Hydrogen peroxide + Methylamine (R04894, EC 1.4.3.4). Catalysed by monoamine oxidase: PP_4983.
- 3,4-Dihydroxyphenylethyleneglycol <=> 3,4-Dihydroxymandelaldehyde. 3,4-Dihydroxyphenylethyleneglycol + NAD+ <=> 3,4-Dihydroxymandelaldehyde + NADH + H+ (R04880, EC 1.1.1.1). Catalysed by S-(hydroxymethyl)glutathione dehydrogenase / alcohol dehydrogenase: frmA (PP_1616); alcohol dehydrogenase, propanol-preferring: adhP (PP_3839).

[Modules complete in this genome]
- Tyrosine degradation, tyrosine => homogentisate (M00044)
